Pathway: Metabolic pathways - Pseudomonas wayambapalatensis (part 5 of 8)
KEGG pathway pwy01100
Organism: Pseudomonas wayambapalatensis (Prokaryotes > Bacteria > other Gammaproteobacteria > Pseudomonas)
Projected from a reference pathway through KEGG orthologs, so not all of it need apply to this organism.

Purine degradation, xanthine => urea (module M00546, partly present)
2) Urate <=> 5-Hydroxyisourate. Reaction R02106 or R09514. No gene is listed for this step.
3) 5-Hydroxyisourate <=> 5-Hydroxy-2-oxo-4-ureido-2,5-dihydro-1H-imidazole-5-carboxylate. 5-Hydroxyisourate + H2O <=> 5-Hydroxy-2-oxo-4-ureido-2,5-dihydro-1H-imidazole-5-carboxylate (R06601, EC 3.5.2.17). Catalysed by 5-hydroxyisourate hydrolase: uraH (HU734_017620).
4) 5-Hydroxy-2-oxo-4-ureido-2,5-dihydro-1H-imidazole-5-carboxylate <=> (S)-Allantoin. 5-Hydroxy-2-oxo-4-ureido-2,5-dihydro-1H-imidazole-5-carboxylate <=> (S)-Allantoin + CO2 (R06604, EC 4.1.1.97). Catalysed by 2-oxo-4-hydroxy-4-carboxy-5-ureidoimidazoline decarboxylase: uraD (HU734_017630).
5) (S)-Allantoin <=> Allantoate. (S)-Allantoin + H2O <=> Allantoate (R02425, EC 3.5.2.5). Catalysed by allantoinase: puuE (HU734_017625).
6) Allantoate <=> Urea. Reaction R02422. No gene is listed for this step.

Proline metabolism (module M00972, partly present)
1) L-Ornithine <=> L-Glutamate 5-semialdehyde. L-Ornithine + 2-Oxoglutarate <=> L-Glutamate 5-semialdehyde + L-Glutamate (R00667, EC 2.6.1.13). Catalysed by ornithine--oxo-acid transaminase: HU734_023185.
2) L-Glutamate 5-semialdehyde <=> (S)-1-Pyrroline-5-carboxylate. L-Glutamate 5-semialdehyde <=> (S)-1-Pyrroline-5-carboxylate + H2O (R03314). Non-enzymatic.
3) (S)-1-Pyrroline-5-carboxylate <=> L-Proline. L-Proline + NAD+ <=> (S)-1-Pyrroline-5-carboxylate + NADH + H+ (R01248, EC 1.5.1.2). Catalysed by pyrroline-5-carboxylate reductase: HU734_002140. Alternatively: Reaction R01251 (HU734_002140), as in step 4 of module M00015.
4) L-Proline <=> (S)-1-Pyrroline-5-carboxylate. Reaction R01253 (putA), as in step 1 of module M00970.

Sulfoquinovose degradation, sulfoglycolytic Entner-Doudoroff pathway, sulfoquinovose => (S)-3-sulfolactate (module M01050, partly present)
1) 6-Sulfo-alpha-D-quinovose <=> 6-Deoxy-6-sulfo-D-glucono-1,5-lactone. 6-Sulfo-alpha-D-quinovose + NAD+ <=> 6-Deoxy-6-sulfo-D-glucono-1,5-lactone + NADH + H+ (R13567, EC 1.1.1.390). Catalysed by sulfoquinovose 1-dehydrogenase: HU734_012205.
2) New starting compound: 6-Sulfo-beta-D-quinovose <=> 6-Deoxy-6-sulfo-D-glucono-1,5-lactone. 6-Sulfo-beta-D-quinovose + NAD+ <=> 6-Deoxy-6-sulfo-D-glucono-1,5-lactone + NADH + H+ (R13568, EC 1.1.1.390). Catalysed by sulfoquinovose 1-dehydrogenase: HU734_012205.
3) 6-Deoxy-6-sulfo-D-glucono-1,5-lactone <=> 6-Deoxy-6-sulfo-D-gluconate. Reaction R11242. No gene is listed for this step.
4) 6-Deoxy-6-sulfo-D-gluconate <=> 2-Dehydro-3,6-dideoxy-6-sulfo-D-gluconate. Reaction R11214. No gene is listed for this step.
5) 2-Dehydro-3,6-dideoxy-6-sulfo-D-gluconate <=> (2S)-3-Sulfolactaldehyde. 2-Dehydro-3,6-dideoxy-6-sulfo-D-gluconate <=> (2S)-3-Sulfolactaldehyde + Pyruvate (R11213, EC 4.1.2.58). Catalysed by 2-dehydro-3,6-dideoxy-6-sulfogluconate aldolase: HU734_012155.
6) (2S)-3-Sulfolactaldehyde <=> (S)-3-Sulfolactate. (2S)-3-Sulfolactaldehyde + NADP+ + H2O <=> (S)-3-Sulfolactate + NADPH + H+ (R11678, EC 1.2.1.97). Catalysed by 3-sulfolactaldehyde dehydrogenase: HU734_012215.

C10-C20 isoprenoid biosynthesis, bacteria (module M00364, partly present)
1) Dimethylallyl diphosphate + Isopentenyl diphosphate <=> Geranyl diphosphate. Dimethylallyl diphosphate + Isopentenyl diphosphate <=> Diphosphate + Geranyl diphosphate (R01658, EC 2.5.1.1). Catalysed by geranylgeranyl diphosphate synthase, type II: ispA (HU734_023215).
2) Geranyl diphosphate + Isopentenyl diphosphate <=> trans,trans-Farnesyl diphosphate. Geranyl diphosphate + Isopentenyl diphosphate <=> Diphosphate + trans,trans-Farnesyl diphosphate (R02003, EC 2.5.1.10). Catalysed by geranylgeranyl diphosphate synthase, type II: ispA.
3) trans,trans-Farnesyl diphosphate + Isopentenyl diphosphate <=> Geranylgeranyl diphosphate. trans,trans-Farnesyl diphosphate + Isopentenyl diphosphate <=> Diphosphate + Geranylgeranyl diphosphate (R02061, EC 2.5.1.29). Catalysed by geranylgeranyl diphosphate synthase, type II: ispA.

Methionine degradation (module M00035, partly present)
1) L-Methionine <=> S-Adenosyl-L-methionine. Orthophosphate + Diphosphate + S-Adenosyl-L-methionine <=> ATP + L-Methionine + H2O (R00177, EC 2.5.1.6). Catalysed by S-adenosylmethionine synthetase: metK (HU734_003100).
2) S-Adenosyl-L-methionine <=> S-Adenosyl-L-homocysteine. S-Adenosyl-L-methionine + DNA cytosine <=> S-Adenosyl-L-homocysteine + 5-Methylcytosine in DNA (R04858, EC 2.1.1.37). Catalysed by DNA (cytosine-5)-methyltransferase 1: HU734_010175.
3) S-Adenosyl-L-homocysteine <=> L-Homocysteine. S-Adenosyl-L-homocysteine + H2O <=> Adenosine + L-Homocysteine (R00192, EC 3.13.2.1). Catalysed by adenosylhomocysteinase: ahcY (HU734_003055).
4) L-Serine + L-Homocysteine <=> L-Cystathionine. Reaction R01290. No gene is listed for this step.

GABA biosynthesis, prokaryotes, putrescine => GABA (module M00136, partly present)
1) Putrescine <=> gamma-L-Glutamylputrescine. Reaction R07414. No gene is listed for this step.
2) gamma-L-Glutamylputrescine <=> gamma-Glutamyl-gamma-aminobutyraldehyde. gamma-L-Glutamylputrescine + H2O + Oxygen <=> gamma-Glutamyl-gamma-aminobutyraldehyde + Ammonia + Hydrogen peroxide (R07415, EC 1.4.3.-). Catalysed by gamma-glutamylputrescine oxidase: HU734_000245, HU734_010755, HU734_013055, HU734_018700.
3) gamma-Glutamyl-gamma-aminobutyraldehyde <=> 4-(L-gamma-Glutamylamino)butanoate. gamma-Glutamyl-gamma-aminobutyraldehyde + NAD+ + H2O <=> 4-(L-gamma-Glutamylamino)butanoate + NADH + H+ (R07417, EC 1.2.1.99). Catalysed by 4-(gamma-glutamylamino)butanal dehydrogenase: HU734_015145. Alternatively: gamma-Glutamyl-gamma-aminobutyraldehyde + NADP+ + H2O <=> 4-(L-gamma-Glutamylamino)butanoate + NADPH + H+ (R07418, EC 1.2.1.99). Catalysed by 4-(gamma-glutamylamino)butanal dehydrogenase: HU734_015145.
4) 4-(L-gamma-Glutamylamino)butanoate <=> 4-Aminobutanoate. Reaction R07419. No gene is listed for this step.

C1-unit interconversion, prokaryotes (module M00140, partly present)
1) Tetrahydrofolate <=> 5,10-Methylenetetrahydrofolate. Reaction R00945 (HU734_004705), as in step 1 of module M00346.
2) 5,10-Methylenetetrahydrofolate <=> 5,10-Methenyltetrahydrofolate. 5,10-Methylenetetrahydrofolate + NADP+ <=> 5,10-Methenyltetrahydrofolate + NADPH (R01220, EC 1.5.1.5). Catalysed by methylenetetrahydrofolate dehydrogenase (NADP+) / methenyltetrahydrofolate cyclohydrolase: folD (HU734_017120).
3) 5,10-Methenyltetrahydrofolate <=> 10-Formyltetrahydrofolate. 5,10-Methenyltetrahydrofolate + H2O <=> 10-Formyltetrahydrofolate + H+ (R01655, EC 3.5.4.9). Catalysed by methylenetetrahydrofolate dehydrogenase (NADP+) / methenyltetrahydrofolate cyclohydrolase: folD.
4) 10-Formyltetrahydrofolate <=> Tetrahydrofolate. Reaction R00943. No gene is listed for this step.

Isoleucine biosynthesis, pyruvate => 2-oxobutanoate (module M00535, partly present)
1) Pyruvate <=> (R)-2-Methylmalate. Reaction R07399. No gene is listed for this step.
2) (R)-2-Methylmalate <=> 2-Methylmaleate. (R)-2-Methylmalate <=> 2-Methylmaleate + H2O (R03896, EC 4.2.1.35). Catalysed by 3-isopropylmalate/(R)-2-methylmalate dehydratase large subunit: leuC; 3-isopropylmalate/(R)-2-methylmalate dehydratase small subunit: leuD.
3) 2-Methylmaleate <=> D-erythro-3-Methylmalate. 2-Methylmaleate + H2O <=> D-erythro-3-Methylmalate (R03898, EC 4.2.1.35). Catalysed by 3-isopropylmalate/(R)-2-methylmalate dehydratase large subunit: leuC; 3-isopropylmalate/(R)-2-methylmalate dehydratase small subunit: leuD.
4) D-erythro-3-Methylmalate <=> 2-Oxobutanoate. 2-Oxobutanoate + CO2 + NADH + H+ <=> D-erythro-3-Methylmalate + NAD+ (R00994, EC 1.1.1.85). Catalysed by 3-isopropylmalate dehydrogenase: leuB.

dTDP-L-Rha biosynthesis, Glc-1P => dTDP-L-Rha (module M00793, partly present)
1) D-Glucose 1-phosphate <=> dTDP-glucose. dTTP + D-Glucose 1-phosphate <=> Diphosphate + dTDP-glucose (R02328, EC 2.7.7.24). Catalysed by glucose-1-phosphate thymidylyltransferase: rfbA (HU734_007715).
2) dTDP-glucose <=> dTDP-4-oxo-6-deoxy-D-glucose. dTDP-glucose <=> dTDP-4-oxo-6-deoxy-D-glucose + H2O (R06513, EC 4.2.1.46). Catalysed by dTDP-glucose 4,6-dehydratase: rfbB (HU734_007710).
3) dTDP-4-oxo-6-deoxy-D-glucose <=> dTDP-4-dehydro-beta-L-rhamnose. Reaction R06514. No gene is listed for this step.
4) dTDP-4-dehydro-beta-L-rhamnose <=> dTDP-L-rhamnose. dTDP-L-rhamnose + NADP+ <=> dTDP-4-dehydro-beta-L-rhamnose + NADPH + H+ (R02777, EC 1.1.1.133). Catalysed by dTDP-4-dehydrorhamnose reductase: HU734_023350.

Thiamine salvage pathway, HMP/HET => TMP (module M00899, partly present)
1) 5-(2-Hydroxyethyl)-4-methylthiazole <=> 4-Methyl-5-(2-phosphooxyethyl)thiazole. Reaction R04448. No gene is listed for this step.
2) New starting compound: 4-Amino-5-hydroxymethyl-2-methylpyrimidine <=> 4-Amino-2-methyl-5-(phosphooxymethyl)pyrimidine. ATP + 4-Amino-5-hydroxymethyl-2-methylpyrimidine <=> ADP + 4-Amino-2-methyl-5-(phosphooxymethyl)pyrimidine (R03471, EC 2.7.1.49). Catalysed by hydroxymethylpyrimidine/phosphomethylpyrimidine kinase: HU734_022880.
3) 4-Amino-2-methyl-5-(phosphooxymethyl)pyrimidine <=> 4-Amino-5-hydroxymethyl-2-methylpyrimidine diphosphate. Reaction R04509 (HU734_022880), as in step 7 of module M00895.
4) 4-Amino-5-hydroxymethyl-2-methylpyrimidine diphosphate + 4-Methyl-5-(2-phosphooxyethyl)thiazole <=> Thiamin monophosphate. 4-Amino-5-hydroxymethyl-2-methylpyrimidine diphosphate + 4-Methyl-5-(2-phosphooxyethyl)thiazole <=> Diphosphate + Thiamin monophosphate (R03223, EC 2.5.1.3). Catalysed by thiamine-phosphate pyrophosphorylase: thiE.

Glutathione biosynthesis, glutamate => glutathione (module M00118, partly present)
1) L-Glutamate <=> gamma-L-Glutamyl-L-cysteine. ATP + L-Glutamate + L-Cysteine <=> ADP + Orthophosphate + gamma-L-Glutamyl-L-cysteine (R00894, EC 6.3.2.2). Catalysed by glutamate---cysteine ligase / carboxylate-amine ligase: HU734_015120.
2) gamma-L-Glutamyl-L-cysteine <=> Glutathione. ATP + gamma-L-Glutamyl-L-cysteine + Glycine <=> ADP + Orthophosphate + Glutathione (R00497, EC 6.3.2.3). Catalysed by glutathione synthase: gshB (HU734_002975).

Acylglycerol degradation (module M00098, partly present)
1) Triacylglycerol <=> 1,2-Diacyl-sn-glycerol. Triacylglycerol + H2O <=> 1,2-Diacyl-sn-glycerol + Fatty acid (R02250, EC 3.1.1.3). Catalysed by triacylglycerol lipase: HU734_003735.
2) 1,2-Diacyl-sn-glycerol <=> 1-Acylglycerol. 1,2-Diacyl-sn-glycerol + H2O <=> 1-Acylglycerol + Fatty acid (R02687, EC 3.1.1.3). Catalysed by triacylglycerol lipase: HU734_003735.
3) 1-Acylglycerol <=> Glycerol. Reaction R01351. No gene is listed for this step.

Galactose degradation, Leloir pathway, galactose => alpha-D-glucose-1P (module M00632, partly present)
1) D-Galactose <=> alpha-D-Galactose (R10619, EC 5.1.3.3). Catalysed by aldose 1-epimerase: HU734_012195, HU734_019385.
2) alpha-D-Galactose <=> alpha-D-Galactose 1-phosphate. Reaction R01092. No gene is listed for this step.
3) alpha-D-Galactose 1-phosphate + UDP-glucose <=> UDP-alpha-D-galactose + D-Glucose 1-phosphate. Reaction R00955. No gene is listed for this step.
4) UDP-alpha-D-galactose <=> UDP-glucose. UDP-glucose <=> UDP-alpha-D-galactose (R00291, EC 5.1.3.2). Catalysed by UDP-glucose 4-epimerase: HU734_007830, HU734_023345.

Phosphatidylethanolamine (PE) biosynthesis, PA => PS => PE (module M00093, partly present)
1) Phosphatidate <=> CDP-diacylglycerol. CTP + Phosphatidate <=> Diphosphate + CDP-diacylglycerol (R01799, EC 2.7.7.41). Catalysed by phosphatidate cytidylyltransferase: HU734_006435, HU734_022725.
2) CDP-diacylglycerol <=> Phosphatidylserine. CDP-diacylglycerol + L-Serine <=> CMP + Phosphatidylserine (R01800, EC 2.7.8.8). Catalysed by CDP-diacylglycerol---serine O-phosphatidyltransferase: pssA (HU734_022225).
3) Phosphatidylserine <=> Phosphatidylethanolamine. Reaction R02055. No gene is listed for this step.

Glycogen degradation, glycogen => glucose-6P (module M00855, partly present)
1) Starch <=> D-Glucose 1-phosphate. Starch + Orthophosphate <=> Amylose + D-Glucose 1-phosphate (R02111, EC 2.4.1.1). Catalysed by glycogen phosphorylase: HU734_002705; 4-alpha-glucanotransferase: malQ (HU734_016605).
2) D-Glucose 1-phosphate <=> D-Glucose 6-phosphate (R08639, EC 5.4.2.2). Catalysed by phosphoglucomutase: pgm; phosphomannomutase / phosphoglucomutase: HU734_000315.

GDP-DDmanHep biosynthesis, sedoheptulose-7P => GDP-DDmanHep (module M01028, partly present)
1) Sedoheptulose 7-phosphate <=> D-glycero-alpha-D-manno-Heptose 7-phosphate (R09769, EC 5.3.1.28). Catalysed by D-sedoheptulose 7-phosphate isomerase: HU734_005660.
2) D-glycero-alpha-D-manno-Heptose 7-phosphate <=> D-glycero-alpha-D-manno-Heptose 1,7-bisphosphate. Reaction R09770. No gene is listed for this step.
3) D-glycero-alpha-D-manno-Heptose 1,7-bisphosphate <=> D-glycero-alpha-D-manno-Heptose 1-phosphate. D-glycero-alpha-D-manno-Heptose 1,7-bisphosphate + H2O <=> D-glycero-alpha-D-manno-Heptose 1-phosphate + Orthophosphate (R09771, EC 3.1.3.83). Catalysed by D-glycero-D-manno-heptose 1,7-bisphosphate phosphatase: gmhB.
4) D-glycero-alpha-D-manno-Heptose 1-phosphate <=> GDP-D-glycero-alpha-D-manno-heptose. Reaction R09772. No gene is listed for this step.

Zeaxanthin biosynthesis, lycopene => beta-carotene => zeaxanthin (module M01045, partly present)
1) Lycopene <=> gamma-Carotene. Reaction R05341. No gene is listed for this step.
2) gamma-Carotene <=> beta-Carotene. Reaction R03824. No gene is listed for this step.
3) beta-Carotene => beta-Cryptoxanthin. beta-Carotene + 2 Reduced ferredoxin + H+ + Oxygen <=> beta-Cryptoxanthin + 2 Oxidized ferredoxin + H2O (R07558, EC 1.14.15.24). Catalysed by beta-carotene 3-hydroxylase: HU734_013420.
4) beta-Cryptoxanthin => Zeaxanthin. beta-Cryptoxanthin + 2 Reduced ferredoxin + H+ + Oxygen <=> Zeaxanthin + 2 Oxidized ferredoxin + H2O (R07559, EC 1.14.15.24). Catalysed by beta-carotene 3-hydroxylase: HU734_013420.

Further reactions
* 3-Hydroxypropionyl-CoA <=> Propenoyl-CoA. 3-Hydroxypropionyl-CoA <=> Propenoyl-CoA + H2O (R03045, EC 4.2.1.17). Catalysed by enoyl-CoA hydratase: HU734_009640, HU734_013980; 3-hydroxyacyl-CoA dehydrogenase / enoyl-CoA hydratase / 3-hydroxybutyryl-CoA epimerase / enoyl-CoA isomerase: fadB.
* (S)-Methylmalonyl-CoA <=> (R)-Methylmalonyl-CoA. (R)-Methylmalonyl-CoA <=> (S)-Methylmalonyl-CoA (R02765, EC 5.1.99.1). Catalysed by methylmalonyl-CoA/ethylmalonyl-CoA epimerase: HU734_011905.
* (3S)-Citramalyl-CoA <=> Acetyl-CoA + Pyruvate (R00237, EC 4.1.3.25). Catalysed by (S)-citramalyl-CoA lyase: HU734_004505.
* 2-Hydroxymuconate <=> gamma-Oxalocrotonate (R03966, EC 5.3.2.6). Catalysed by 4-oxalocrotonate tautomerase: HU734_012760.
* 2-Hydroxy-5-methyl-cis,cis-muconate <=> 2-Oxo-5-methyl-cis-muconate (R05389, EC 5.3.2.6). Catalysed by 4-oxalocrotonate tautomerase: HU734_012760.
* 3-Oxo-OPC8-CoA <=> OPC6-CoA. OPC6-CoA + Acetyl-CoA <=> CoA + 3-Oxo-OPC8-CoA (R07891, EC 2.3.1.16). Catalysed by acetyl-CoA acyltransferase: fadA.
* 3-Oxo-OPC6-CoA <=> OPC4-CoA. OPC4-CoA + Acetyl-CoA <=> CoA + 3-Oxo-OPC6-CoA (R07895, EC 2.3.1.16). Catalysed by acetyl-CoA acyltransferase: fadA.
* 3-Oxo-OPC4-CoA <=> (+)-7-Isojasmonic acid CoA. (+)-7-Isojasmonic acid CoA + Acetyl-CoA <=> CoA + 3-Oxo-OPC4-CoA (R07899, EC 2.3.1.16). Catalysed by acetyl-CoA acyltransferase: fadA.
* (2S)-Ethylmalonyl-CoA <=> (2R)-Ethylmalonyl-CoA (R09979, EC 5.1.99.1). Catalysed by methylmalonyl-CoA/ethylmalonyl-CoA epimerase: HU734_011905.
* 2-Oxoglutarate <=> L-Glutamate. L-Glutamate + NADP+ + H2O <=> 2-Oxoglutarate + Ammonia + NADPH + H+ (R00248, EC 1.4.1.13, 1.4.1.4). Catalysed by glutamate dehydrogenase (NADP+): gdhA (HU734_004725); glutamate synthase (NADPH) large chain: gltB (HU734_002235); glutamate synthase (NADPH) small chain: HU734_002240.
* 5'-Methylthioadenosine <=> S-Methyl-5-thio-D-ribose 1-phosphate. 5'-Methylthioadenosine + Orthophosphate <=> Adenine + S-Methyl-5-thio-D-ribose 1-phosphate (R01402, EC 2.4.2.28). Catalysed by purine-nucleoside/S-methyl-5'-thioadenosine phosphorylase / adenosine deaminase: pgeF.
* S-Methyl-5-thio-D-ribose 1-phosphate <=> S-Methyl-5-thio-D-ribulose 1-phosphate (R04420, EC 5.3.1.23). Catalysed by methylthioribose-1-phosphate isomerase: mtnA (HU734_007640).
* 1,2-Dihydroxy-5-(methylthio)pent-1-en-3-one <=> 4-Methylthio-2-oxobutanoic acid. 1,2-Dihydroxy-5-(methylthio)pent-1-en-3-one + Oxygen <=> 4-Methylthio-2-oxobutanoic acid + Formate (R07364, EC 1.13.11.54). Catalysed by 1,2-dihydroxy-3-keto-5-methylthiopentene dioxygenase: HU734_007955.
* 4-Methylthio-2-oxobutanoic acid <=> L-Methionine. 4-Methylthio-2-oxobutanoic acid + L-Glutamate <=> L-Methionine + 2-Oxoglutarate (R07396, EC 2.6.1.57). Catalysed by aromatic-amino-acid transaminase: HU734_012505, HU734_018150.
* trans-Anhydromevalonate 5-phosphate <=> Isopentenyl phosphate. trans-Anhydromevalonate 5-phosphate <=> Isopentenyl phosphate + CO2 (R12895, EC 4.1.1.126). Catalysed by flavin prenyltransferase: ubiX.
* 5-Oxopentanoate <=> Glutarate. 5-Oxopentanoate + NAD+ + H2O <=> Glutarate + NADH + H+ (R02401, EC 1.2.1.20). Catalysed by succinate-semialdehyde dehydrogenase / glutarate-semialdehyde dehydrogenase: HU734_012215, HU734_015070.
* Glutarate <=> Glutaryl-CoA. Glutarate + Succinyl-CoA <=> Glutaryl-CoA + Succinate (R13035, EC 2.8.3.-). Catalysed by glutaryl-CoA transferase: HU734_001455.
* Glutaryl-CoA <=> Crotonoyl-CoA. Glutaryl-CoA + Electron-transferring flavoprotein <=> Crotonoyl-CoA + Reduced electron-transferring flavoprotein + CO2 (R02488, EC 1.3.8.6). Catalysed by glutaryl-CoA dehydrogenase: HU734_001450.
* 2-Phosphoglycolate <=> Glycolate. 2-Phosphoglycolate + H2O <=> Glycolate + Orthophosphate (R01334, EC 3.1.3.18). Catalysed by phosphoglycolate phosphatase: HU734_000650, HU734_018250.
* Glycolate + Oxygen <=> Glyoxylate + Hydrogen peroxide (R00475, EC 1.1.3.15). Catalysed by glycolate dehydrogenase FAD-linked subunit: glcD (HU734_011020); glycolate dehydrogenase FAD-binding subunit: glcE (HU734_011015); glycolate dehydrogenase iron-sulfur subunit: glcF (HU734_011010).
* Hydroxypyruvate <=> D-Glycerate. D-Glycerate + NADP+ <=> Hydroxypyruvate + NADPH + H+ (R01392, EC 1.1.1.79, 1.1.1.81). Catalysed by glyoxylate/hydroxypyruvate/2-ketogluconate reductase: HU734_005355.
* Uridine <=> alpha-D-Ribose 1-phosphate. Uridine + Orthophosphate <=> Uracil + alpha-D-Ribose 1-phosphate (R01876, EC 2.4.2.2). Catalysed by purine/pyrimidine-nucleoside phosphorylase: HU734_008930.
* D-Ribulose 1-phosphate <=> Glycerone phosphate. D-Ribulose 1-phosphate <=> Glycerone phosphate + Glycolaldehyde (R12696, EC 4.1.2.17). Catalysed by L-fuculose-phosphate aldolase: HU734_014365.
* Demethylmenaquinol <=> Menaquinol. Demethylmenaquinol + S-Adenosyl-L-methionine <=> Menaquinol + S-Adenosyl-L-homocysteine (R09736, EC 2.1.1.163). Catalysed by demethylmenaquinone methyltransferase / 2-methoxy-6-polyprenyl-1,4-benzoquinol methylase: ubiE.
* D-Xylulose <=> D-Xylulose 5-phosphate. ATP + D-Xylulose <=> ADP + D-Xylulose 5-phosphate (R01639, EC 2.7.1.17). Catalysed by xylulokinase: xylB (HU734_003160).
* Coproporphyrin III <=> Fe-coproporphyrin III. Fe-coproporphyrin III + 2 H+ <=> Coproporphyrin III + Fe2+ (R11329, EC 4.99.1.9). Catalysed by protoporphyrin/coproporphyrin ferrochelatase: hemH.
* Pyruvate <=> L-Alanine. L-Alanine + 2-Oxoglutarate <=> Pyruvate + L-Glutamate (R00258, EC 2.6.1.2). Catalysed by alanine-synthesizing transaminase: HU734_018380.
* Sirohydrochlorin <=> Siroheme. Siroheme + 2 H+ <=> Fe2+ + Sirohydrochlorin (R02864, EC 4.99.1.4). Catalysed by uroporphyrin-III C-methyltransferase / precorrin-2 dehydrogenase / sirohydrochlorin ferrochelatase: cysG.
* Anthraniloyl-CoA <=> 2-Methylquinolin-4-ol. Anthraniloyl-CoA + 2 Malonyl-CoA <=> 2-Methylquinolin-4-ol + 3 CO2 + 3 CoA (R12049, EC 2.3.1.-). Catalysed by acyl carrier protein: acpP (HU734_018210).
* Indoleglycerol phosphate <=> Indole. Indoleglycerol phosphate <=> Indole + D-Glyceraldehyde 3-phosphate (R02340, EC 4.2.1.20). Catalysed by tryptophan synthase alpha chain: trpA (HU734_000710); tryptophan synthase beta chain: trpB (HU734_000705).
* D-4'-Phosphopantothenate <=> (R)-4'-Phosphopantothenoyl-L-cysteine. CTP + D-4'-Phosphopantothenate + L-Cysteine <=> CMP + Diphosphate + (R)-4'-Phosphopantothenoyl-L-cysteine (R04231, EC 6.3.2.5). Catalysed by phosphopantothenoylcysteine decarboxylase / phosphopantothenate---cysteine ligase: coaBC (HU734_000305).
* (R)-4'-Phosphopantothenoyl-L-cysteine <=> Pantetheine 4'-phosphate. (R)-4'-Phosphopantothenoyl-L-cysteine <=> Pantetheine 4'-phosphate + CO2 (R03269, EC 4.1.1.36). Catalysed by phosphopantothenoylcysteine decarboxylase / phosphopantothenate---cysteine ligase: coaBC.
* Pantetheine 4'-phosphate <=> Dephospho-CoA. ATP + Pantetheine 4'-phosphate <=> Diphosphate + Dephospho-CoA (R03035, EC 2.7.7.3). Catalysed by pantetheine-phosphate adenylyltransferase: coaD (HU734_002010).
* Acetyl phosphate <=> Acetyl-CoA. Acetyl-CoA + Orthophosphate <=> CoA + Acetyl phosphate (R00230, EC 2.3.1.8). Catalysed by phosphate acetyltransferase: pta (HU734_022010).
* Acetate <=> Acetyl-CoA. ATP + Acetate + CoA <=> AMP + Diphosphate + Acetyl-CoA (R00235, EC 6.2.1.1). Catalysed by acetyl-CoA synthetase: acs (HU734_008210), HU734_009620, acs (HU734_022360).
* 5,10-Methylenetetrahydrofolate <=> 5-Methyltetrahydrofolate. 5-Methyltetrahydrofolate + NAD+ <=> 5,10-Methylenetetrahydrofolate + NADH + H+ (R07168, EC 1.5.1.54). Catalysed by methylenetetrahydrofolate reductase (NADH): metF (HU734_003050), HU734_021425.
* L-4-Hydroxyphenylglycine + L-Arginine + L-Serine <=> Nocardicin G. 5 ATP + 3 L-4-Hydroxyphenylglycine + L-Arginine + L-Serine + H2O <=> 5 AMP + 5 Diphosphate + Nocardicin G + L-4-Hydroxyphenylglycyl-L-arginine (R10880). Catalysed by MbtH protein: HU734_015895.
* Nocardicin G <=> Isonocardicin C. S-Adenosyl-L-methionine + Nocardicin G <=> 5'-Methylthioadenosine + Isonocardicin C (R10881, EC 2.5.1.38). Catalysed by isonocardicin synthase: HU734_009855.
* Nocardicin E <=> Isonocardicin A. S-Adenosyl-L-methionine + Nocardicin E <=> 5'-Methylthioadenosine + Isonocardicin A (R03072, EC 2.5.1.38). Catalysed by isonocardicin synthase: HU734_009855.
* 2-Dehydro-3-deoxy-D-gluconate <=> 2-Dehydro-3-deoxy-6-phospho-D-gluconate. ATP + 2-Dehydro-3-deoxy-D-gluconate <=> ADP + 2-Dehydro-3-deoxy-6-phospho-D-gluconate (R01541, EC 2.7.1.45). Catalysed by 2-dehydro-3-deoxygluconokinase: HU734_023435.
* D-Galactonate <=> 2-Dehydro-3-deoxy-D-galactonate. D-Galactonate <=> 2-Dehydro-3-deoxy-D-galactonate + H2O (R03033, EC 4.2.1.6). Catalysed by galactonate dehydratase: HU734_011975.
* D-Glyceraldehyde 3-phosphate <=> 3-Phospho-D-glycerate. D-Glyceraldehyde 3-phosphate + NADP+ + H2O <=> 3-Phospho-D-glycerate + NADPH + H+ (R01058, EC 1.2.1.9). Catalysed by glyceraldehyde-3-phosphate dehydrogenase (NADP+): HU734_015550.
* 5-Aminopentanal <=> 5-Aminopentanoate. 5-Aminopentanal + NAD+ + H2O <=> 5-Aminopentanoate + NADH + H+ (R12215, EC 1.2.1.19). Catalysed by aminobutyraldehyde dehydrogenase: HU734_004320, HU734_004425, HU734_004450.
* Thiamin monophosphate <=> Thiamine. Thiamin monophosphate + H2O <=> Thiamine + Orthophosphate (R02135, EC 3.1.3.100). Catalysed by ribosome biogenesis GTPase / thiamine phosphate phosphatase: rsgA (HU734_003470).
* L-Tryptophan <=> Tryptamine. L-Tryptophan <=> Tryptamine + CO2 (R00685, EC 4.1.1.105, 4.1.1.28). Catalysed by aromatic-L-amino-acid/L-tryptophan decarboxylase: HU734_011285.
* UDP-N-acetyl-alpha-D-glucosamine <=> UDP-2-acetamido-2,6-dideoxy-beta-L-arabino-hexos-4-ulose. UDP-N-acetyl-alpha-D-glucosamine <=> UDP-2-acetamido-2,6-dideoxy-beta-L-arabino-hexos-4-ulose + H2O (R09697, EC 4.2.1.115). Catalysed by UDP-N-acetylglucosamine 4,6-dehydratase: pseB (HU734_007785).
* Isocitrate <=> Glyoxylate. Isocitrate <=> Succinate + Glyoxylate (R00479, EC 4.1.3.1). Catalysed by isocitrate/methylisocitrate lyase: aceA.
* 8-Amino-7-oxononanoate <=> 7,8-Diaminononanoate. S-Adenosyl-L-methionine + 8-Amino-7-oxononanoate <=> S-Adenosyl-4-methylthio-2-oxobutanoate + 7,8-Diaminononanoate (R03231, EC 2.6.1.62). Catalysed by adenosylmethionine---8-amino-7-oxononanoate aminotransferase: HU734_003020.
* L-Threonine <=> 2-Oxobutanoate. L-Threonine <=> 2-Oxobutanoate + Ammonia (R00996, EC 4.3.1.19). Catalysed by threonine dehydratase: ilvA (HU734_001870), HU734_003210, ilvA (HU734_015575), HU734_018750; L-serine/L-threonine ammonia-lyase: HU734_012290.
* L-Cystathionine <=> L-Cysteine. L-Cystathionine + H2O <=> L-Cysteine + Ammonia + 2-Oxobutanoate (R01001, EC 4.4.1.1). Catalysed by cystathionine gamma-lyase: HU734_018960.
* 7,8-Dihydroneopterin 3'-triphosphate <=> 6-Pyruvoyltetrahydropterin. 7,8-Dihydroneopterin 3'-triphosphate <=> 6-Pyruvoyltetrahydropterin + Triphosphate (R04286, EC 4.2.3.12). Catalysed by 6-pyruvoyltetrahydropterin/6-carboxytetrahydropterin synthase: queD.
* L-Tyrosine <=> Tyramine. L-Tyrosine <=> Tyramine + CO2 (R00736, EC 4.1.1.28). Catalysed by aromatic-L-amino-acid/L-tryptophan decarboxylase: HU734_011285.
* Ammonia <=> L-Glutamine. ATP + L-Glutamate + Ammonia <=> ADP + Orthophosphate + L-Glutamine (R00253, EC 6.3.1.2). Catalysed by glutamine synthetase: HU734_001365, HU734_001660, HU734_001665, glnA (HU734_002670), HU734_008360, HU734_013065, HU734_018695.
* Pseudaminic acid <=> CMP-pseudaminic acid. Pseudaminic acid + CTP <=> CMP-pseudaminic acid + Diphosphate (R09843, EC 2.7.7.81). Catalysed by pseudaminic acid cytidylyltransferase: pseF (HU734_007795).
* N-(5-Phospho-D-ribosyl)anthranilate <=> 1-(2-Carboxyphenylamino)-1-deoxy-D-ribulose 5-phosphate (R03509, EC 5.3.1.24). Catalysed by phosphoribosylanthranilate isomerase: HU734_018020.
* Indoleglycerol phosphate <=> L-Tryptophan. L-Serine + Indoleglycerol phosphate <=> L-Tryptophan + D-Glyceraldehyde 3-phosphate + H2O (R02722, EC 4.2.1.20). Catalysed by tryptophan synthase alpha chain: trpA; tryptophan synthase beta chain: trpB.
* L-Aspartate 4-semialdehyde <=> L-2,4-Diaminobutanoate. L-Glutamate + L-Aspartate 4-semialdehyde <=> 2-Oxoglutarate + L-2,4-Diaminobutanoate (R06977, EC 2.6.1.76). Catalysed by diaminobutyrate-2-oxoglutarate transaminase: HU734_017170.
* Propanoyl-CoA <=> Propenoyl-CoA. Electron-transferring flavoprotein + Propanoyl-CoA <=> Reduced electron-transferring flavoprotein + Propenoyl-CoA (R04432, EC 1.3.8.1). Catalysed by butyryl-CoA dehydrogenase: HU734_009635.
* 3-Oxopropanoate <=> Acetyl-CoA. 3-Oxopropanoate + CoA + NAD+ <=> Acetyl-CoA + CO2 + NADH + H+ (R00705, EC 1.2.1.18, 1.2.1.27). Catalysed by malonate-semialdehyde dehydrogenase (acetylating) / methylmalonate-semialdehyde dehydrogenase: HU734_004205, HU734_004270, HU734_004370.
* 3-Oxopropanoate <=> Acetyl-CoA. 3-Oxopropanoate + CoA + NADP+ <=> Acetyl-CoA + CO2 + NADPH + H+ (R00706, EC 1.2.1.18). Catalysed by malonate-semialdehyde dehydrogenase (acetylating) / methylmalonate-semialdehyde dehydrogenase: HU734_004205, HU734_004270, HU734_004370.
* Dephospho-CoA <=> CoA. ATP + Dephospho-CoA <=> ADP + CoA (R00130, EC 2.7.1.24). Catalysed by dephospho-CoA kinase: coaE (HU734_021555).
* Acetoacetate <=> (R)-3-Hydroxybutanoate. (R)-3-Hydroxybutanoate + NAD+ <=> Acetoacetate + NADH + H+ (R01361, EC 1.1.1.30). Catalysed by 3-hydroxybutyrate dehydrogenase: hbdH (HU734_014120).
* 1-Dephospho-KDO2-lipid A <=> 1-PEtN-KDO2-lipid A. Phosphatidylethanolamine + 1-Dephospho-KDO2-lipid A <=> Diacylglycerol + 1-PEtN-KDO2-lipid A (R12202, EC 2.7.8.43). Catalysed by lipid A ethanolaminephosphotransferase: HU734_018950.
* L-Serine <=> Pyruvate. L-Serine <=> Pyruvate + Ammonia (R00220, EC 4.3.1.17, 4.3.1.19). Catalysed by L-serine dehydratase: HU734_013025, HU734_020815; threonine dehydratase: ilvA, HU734_003210, HU734_018750; L-serine/L-threonine ammonia-lyase: HU734_012290.
* CDP-4-dehydro-6-deoxy-D-glucose <=> CDP-4-dehydro-3,6-dideoxy-D-glucose. CDP-4-dehydro-3,6-dideoxy-D-glucose + NAD+ + H2O <=> CDP-4-dehydro-6-deoxy-D-glucose + NADH + H+ (R03391, EC 1.17.1.1). Catalysed by CDP-4-dehydro-6-deoxyglucose reductase, E3: HU734_000125.
* CDP-4-dehydro-6-deoxy-D-glucose <=> CDP-4-dehydro-3,6-dideoxy-D-glucose. CDP-4-dehydro-3,6-dideoxy-D-glucose + NADP+ + H2O <=> CDP-4-dehydro-6-deoxy-D-glucose + NADPH + H+ (R03392, EC 1.17.1.1). Catalysed by CDP-4-dehydro-6-deoxyglucose reductase, E3: HU734_000125.
* 1D-myo-Inositol 3-phosphate <=> myo-Inositol. 1D-myo-Inositol 3-phosphate + H2O <=> myo-Inositol + Orthophosphate (R01187, EC 3.1.3.25). Catalysed by myo-inositol-1(or 4)-monophosphatase: HU734_005140.
* L-Arginine <=> Agmatine. L-Arginine <=> Agmatine + CO2 (R00566, EC 4.1.1.19). Catalysed by arginine decarboxylase: HU734_009570; arginine decarboxylase: speA (HU734_003980).
* N-Acetylputrescine <=> N4-Acetylaminobutanal. N-Acetylputrescine + H2O + Oxygen <=> N4-Acetylaminobutanal + Ammonia + Hydrogen peroxide (R04025, EC 1.4.3.4). Catalysed by monoamine oxidase: HU734_003025.
* 5-Hydroxy-L-tryptophan <=> Serotonin. 5-Hydroxy-L-tryptophan <=> Serotonin + CO2 (R02701, EC 4.1.1.28). Catalysed by aromatic-L-amino-acid/L-tryptophan decarboxylase: HU734_011285.
* 3,4-Dihydroxy-L-phenylalanine <=> Dopamine. 3,4-Dihydroxy-L-phenylalanine <=> Dopamine + CO2 (R02080, EC 4.1.1.28). Catalysed by aromatic-L-amino-acid/L-tryptophan decarboxylase: HU734_011285.
* (S)-Malate <=> Pyruvate + CO2. (S)-Malate + NADP+ <=> Pyruvate + CO2 + NADPH + H+ (R00216, EC 1.1.1.40). Catalysed by malate dehydrogenase (oxaloacetate-decarboxylating)(NADP+): HU734_002190.
* 2-Oxo-2,3-dihydrofuran-5-acetate <=> 3-Oxoadipate. 2-Oxo-2,3-dihydrofuran-5-acetate + H2O <=> 3-Oxoadipate (R02991, EC 3.1.1.24). Catalysed by 3-oxoadipate enol-lactonase: pcaD (HU734_006130), HU734_012375.
* sn-Glycerol 3-phosphate <=> 1-Acyl-sn-glycerol 3-phosphate. sn-Glycerol 3-phosphate + Acyl-CoA <=> 1-Acyl-sn-glycerol 3-phosphate + CoA (R00851, EC 2.3.1.15). Catalysed by glycerol-3-phosphate O-acyltransferase: plsB (HU734_006325).
* 1-Acyl-sn-glycerol 3-phosphate <=> Phosphatidate. Phosphatidate + CoA <=> 1-Acyl-sn-glycerol 3-phosphate + Acyl-CoA (R02241, EC 2.3.1.51). Catalysed by 1-acyl-sn-glycerol-3-phosphate acyltransferase: HU734_000830, HU734_008015.
* 2,5-Dioxopentanoate <=> 2-Oxoglutarate. 2,5-Dioxopentanoate + NADP+ + H2O <=> 2-Oxoglutarate + NADPH + H+ (R00264, EC 1.2.1.26). Catalysed by 2,5-dioxopentanoate dehydrogenase: HU734_012470, HU734_016065.
* N6-Hydroxy-L-lysine <=> N6-Acetyl-N6-hydroxy-L-lysine. Acetyl-CoA + N6-Hydroxy-L-lysine <=> CoA + N6-Acetyl-N6-hydroxy-L-lysine (R03168, EC 2.3.1.102). Catalysed by acetyl CoA:N6-hydroxylysine acetyl transferase: HU734_008945.
* alpha-Carotene <=> Zeinoxanthin. alpha-Carotene + 2 Reduced ferredoxin + H+ + Oxygen <=> Zeinoxanthin + 2 Oxidized ferredoxin + H2O (R07530, EC 1.14.15.24). Catalysed by beta-carotene 3-hydroxylase: HU734_013420.
* Canthaxanthin <=> Phoenicoxanthin. Canthaxanthin + 2 Reduced ferredoxin + H+ + Oxygen <=> Phoenicoxanthin + 2 Oxidized ferredoxin + H2O (R07568, EC 1.14.15.24). Catalysed by beta-carotene 3-hydroxylase: HU734_013420.
* Phoenicoxanthin <=> Astaxanthin. Phoenicoxanthin + 2 Reduced ferredoxin + H+ + Oxygen <=> Astaxanthin + 2 Oxidized ferredoxin + H2O (R07572, EC 1.14.15.24). Catalysed by beta-carotene 3-hydroxylase: HU734_013420.
* N-Acetylmuramic acid 6-phosphate <=> N-Acetylmuramate. N-Acetylmuramic acid 6-phosphate + H2O <=> N-Acetylmuramate + Orthophosphate (R11785, EC 3.1.3.105). Catalysed by N-acetyl-D-muramate 6-phosphate phosphatase: mupP (HU734_007625).
* Prephenate <=> 3-(4-Hydroxyphenyl)pyruvate. Prephenate + NAD+ <=> 3-(4-Hydroxyphenyl)pyruvate + CO2 + NADH + H+ (R01728, EC 1.3.1.12). Catalysed by cyclohexadieny/prephenate dehydrogenase / 3-phosphoshikimate 1-carboxyvinyltransferase: HU734_007660.
* Succinate semialdehyde <=> Succinate. Succinate semialdehyde + NAD+ + H2O <=> Succinate + NADH + H+ (R00713, EC 1.2.1.16, 1.2.1.24). Catalysed by succinate-semialdehyde dehydrogenase / glutarate-semialdehyde dehydrogenase: HU734_012215, HU734_015070; succinate-semialdehyde dehydrogenase: HU734_014080.
* Succinate semialdehyde <=> Succinate. Succinate semialdehyde + NADP+ + H2O <=> Succinate + NADPH + H+ (R00714, EC 1.2.1.16, 1.2.1.79). Catalysed by succinate-semialdehyde dehydrogenase / glutarate-semialdehyde dehydrogenase: HU734_012215, HU734_015070; succinate-semialdehyde dehydrogenase: HU734_014080.
* L-Arogenate <=> L-Phenylalanine. L-Arogenate <=> L-Phenylalanine + H2O + CO2 (R00691, EC 4.2.1.51). Catalysed by chorismate mutase / prephenate dehydratase: pheA.
